# Nitrotoluene degradation - Stenotrophomonas maltophilia R551-3
KEGG pathway smt00633
Organism: Stenotrophomonas maltophilia R551-3 (Prokaryotes > Bacteria > other Gammaproteobacteria > Stenotrophomonas)
Projected from a reference pathway through KEGG orthologs, so not all of it need apply to this organism.
Class: Metabolism > Xenobiotics biodegradation and metabolism

Reactions
  Trinitrotoluene => 4-Hydroxylamino-2,6-dinitrotoluene. Trinitrotoluene + 2 NADPH + 2 H+ <=> 4-Hydroxylamino-2,6-dinitrotoluene + 2 NADP+ + H2O (R08014, EC 1.-.-.-). Catalysed by N-ethylmaleimide reductase: Smal_2006, Smal_2424, Smal_3391.
  Trinitrotoluene => 4-Hydroxylamino-2,6-dinitrotoluene. Trinitrotoluene + 2 NADH + 2 H+ <=> 4-Hydroxylamino-2,6-dinitrotoluene + 2 NAD+ + H2O (R08017, EC 1.-.-.-). Catalysed by N-ethylmaleimide reductase: Smal_2006, Smal_2424, Smal_3391.
  Trinitrotoluene => 2-Hydroxylamino-4,6-dinitrotoluene. Trinitrotoluene + 2 NADH + 2 H+ <=> 2-Hydroxylamino-4,6-dinitrotoluene + 2 NAD+ + H2O (R08042, EC 1.-.-.-). Catalysed by N-ethylmaleimide reductase: Smal_2006, Smal_2424, Smal_3391.
